One subsystem of AGORA2 Streptococcus pneumoniae GA05248, a genome-scale metabolic model of Streptococcus pneumoniae GA05248, version 2.01: 7 reactions and 8 genes.

reaction | equation | compartment | EC | gene rule | PMID
L-alanine dehydrogenase | L-alanine + H2O + NAD+ -> H+ + NADH + Ammonium + Pyruvate | cytosol | 1.4.1.1 | 760749.3.720.peg or 760749.3.721.peg or 760749.3.722.peg | -
Alanine Racemase | L-alanine <-> D-alanine | cytosol | 5.1.1.1 | 760749.3.1633.peg | -
D-alanine--D-alanine ligase (EC 6.3.2.4) | 2 D-alanine + ATP -> ADP + D-Alanyl-D-alanine + H+ + phosphate | cytosol | 6.3.2.4 | - | -
Argininosuccinate Lyase | N(omega)-(L-Arginino)succinate <-> L-arginine + Fumarate | cytosol | 4.3.2.1 | 760749.3.45_25.peg | -
asparagine synthetase | L-aspartate + ATP + Ammonium -> AMP + L-asparagine + H+ + Diphosphate | cytosol | 6.3.1.1 | 760749.3.1948.peg | -
L-Asparagine Amidohydrolase / Cyanoamino Acid Metabolism / Nitrogen Metabolism Ec:3.5.1.1 Ec:3.5.1.38 | L-asparagine + H2O -> L-aspartate + Ammonium | cytosol | 3.5.1.38 | 760749.3.1976_15.peg | -
Aspartate Transaminase | 2-Oxoglutarate + L-aspartate <-> L-glutamate + Oxaloacetate | cytosol | 2.6.1.1 | 760749.3.1418.peg | -

Genes: 760749.3.720.peg, 760749.3.721.peg, 760749.3.722.peg, 760749.3.1633.peg, 760749.3.45_25.peg, 760749.3.1948.peg, 760749.3.1418.peg, 760749.3.1976_15.peg

Subsystem: Alanine and aspartate metabolism